BiGGr 562_15197, a genome-scale metabolic model of Escherichia coli (genome 562.15197): subsystems with one or two reactions

tRNA Charging
- TRNA (Glu) + ATP(4-) + L-glutamate(1-) => L-Glutamyl-tRNA(Glu) + adenosine 5'-monophosphate(2-) + diphosphate(3-) in the cytosol. Glutamyl-tRNA synthetase, encoded by JPFOGHPK_03894.